Pathway: Thiamine metabolism - Halomonas sp. BDJS001
KEGG pathway habd00730
Organism: Halomonas sp. BDJS001 (Prokaryotes > Bacteria > other Gammaproteobacteria > Halomonas)
Genes are placed on KEGG's reference pathway by orthology. The organism may not use every step.
Class: Metabolism > Metabolism of cofactors and vitamins

## Thiamine salvage pathway, HMP/HET => TMP (module M00899, complete in this genome)
Step 1: 5-(2-Hydroxyethyl)-4-methylthiazole => 4-Methyl-5-(2-phosphooxyethyl)thiazole. ATP + 5-(2-Hydroxyethyl)-4-methylthiazole <=> ADP + 4-Methyl-5-(2-phosphooxyethyl)thiazole (R04448, EC 2.7.1.50). Catalysed by hydroxyethylthiazole kinase: thiM (OM794_00965).
Step 2: New starting compound: 4-Amino-5-hydroxymethyl-2-methylpyrimidine => 4-Amino-2-methyl-5-(phosphooxymethyl)pyrimidine. ATP + 4-Amino-5-hydroxymethyl-2-methylpyrimidine <=> ADP + 4-Amino-2-methyl-5-(phosphooxymethyl)pyrimidine (R03471, EC 2.7.1.49). Catalysed by hydroxymethylpyrimidine/phosphomethylpyrimidine kinase: thiD (OM794_21855), OM794_23135.
Step 3: 4-Amino-2-methyl-5-(phosphooxymethyl)pyrimidine => 4-Amino-5-hydroxymethyl-2-methylpyrimidine diphosphate. ATP + 4-Amino-2-methyl-5-(phosphooxymethyl)pyrimidine <=> ADP + 4-Amino-5-hydroxymethyl-2-methylpyrimidine diphosphate (R04509, EC 2.7.4.7). Catalysed by hydroxymethylpyrimidine/phosphomethylpyrimidine kinase: thiD, OM794_23135.
Step 4: 4-Amino-5-hydroxymethyl-2-methylpyrimidine diphosphate + 4-Methyl-5-(2-phosphooxyethyl)thiazole => Thiamin monophosphate. 4-Amino-5-hydroxymethyl-2-methylpyrimidine diphosphate + 4-Methyl-5-(2-phosphooxyethyl)thiazole <=> Diphosphate + Thiamin monophosphate (R03223, EC 2.5.1.3). Catalysed by thiamine-phosphate pyrophosphorylase: thiE (OM794_00960).

## Thiamine biosynthesis, prokaryotes, AIR (+ DXP/glycine) => TMP/TPP (module M00895, partly present)
Step 1: Sulfur-carrier protein => Adenylyl-[sulfur-carrier protein]. Reaction R07459. No gene is listed for this step.
Step 2: Adenylyl-[sulfur-carrier protein] => Thiocarboxy-[sulfur-carrier protein]. Reaction R07461. No gene is listed for this step.
Step 3: New starting compound: Glycine => Iminoglycine. Glycine + Oxygen <=> Iminoglycine + Hydrogen peroxide (R07463, EC 1.4.3.19). Catalysed by glycine oxidase: thiO (OM794_17870).
Step 4: 1-Deoxy-D-xylulose 5-phosphate + Iminoglycine + Thiocarboxy-[sulfur-carrier protein] => 2-[(2R,5Z)-2-Carboxy-4-methylthiazol-5(2H)-ylidene]ethyl phosphate. 1-Deoxy-D-xylulose 5-phosphate + Iminoglycine + Thiocarboxy-[sulfur-carrier protein] <=> 2-[(2R,5Z)-2-Carboxy-4-methylthiazol-5(2H)-ylidene]ethyl phosphate + Sulfur-carrier protein + 2 H2O (R10247, EC 2.8.1.10). Catalysed by thiazole synthase: OM794_21735.
Step 5: 2-[(2R,5Z)-2-Carboxy-4-methylthiazol-5(2H)-ylidene]ethyl phosphate => 2-(2-Carboxy-4-methylthiazol-5-yl)ethyl phosphate. Reaction R09977. No gene is listed for this step.
Step 6: New starting compound: Aminoimidazole ribotide => 4-Amino-2-methyl-5-(phosphooxymethyl)pyrimidine. Aminoimidazole ribotide + S-Adenosyl-L-methionine <=> 4-Amino-2-methyl-5-(phosphooxymethyl)pyrimidine + 5'-Deoxyadenosine + L-Methionine + Formate + CO (R03472, EC 4.1.99.17). Catalysed by phosphomethylpyrimidine synthase: thiC (OM794_05300).
Step 7: 4-Amino-2-methyl-5-(phosphooxymethyl)pyrimidine => 4-Amino-5-hydroxymethyl-2-methylpyrimidine diphosphate. Reaction R04509 (thiD, OM794_23135), as in step 3 of module M00899.
Step 8: 4-Amino-5-hydroxymethyl-2-methylpyrimidine diphosphate + 2-(2-Carboxy-4-methylthiazol-5-yl)ethyl phosphate => Thiamin monophosphate. 4-Amino-5-hydroxymethyl-2-methylpyrimidine diphosphate + 2-(2-Carboxy-4-methylthiazol-5-yl)ethyl phosphate <=> Thiamin monophosphate + Diphosphate + CO2 (R10712, EC 2.5.1.3). Catalysed by thiamine-phosphate pyrophosphorylase: thiE.
Step 9: Thiamin monophosphate => Thiamin diphosphate. ATP + Thiamin monophosphate <=> ADP + Thiamin diphosphate (R00617, EC 2.7.4.16). Catalysed by thiamine-monophosphate kinase: thiL (OM794_06800).

## Further reactions
* Thiamin monophosphate => Thiamine. Thiamin monophosphate + H2O <=> Thiamine + Orthophosphate (R02135, EC 3.1.3.100). Catalysed by ribosome biogenesis GTPase / thiamine phosphate phosphatase: rsgA (OM794_08035).
* Thiamin diphosphate => Thiamin monophosphate. Thiamin diphosphate + H2O <=> Thiamin monophosphate + Orthophosphate (R00615, EC 3.6.1.-). Catalysed by ribosome biogenesis GTPase / thiamine phosphate phosphatase: rsgA.
* Thiamin diphosphate => Thiamin triphosphate. Thiamin diphosphate + ADP <=> Thiamin triphosphate + AMP (R11319, EC 2.7.4.3). Catalysed by adenylate kinase: adk (OM794_17230).
* Thiamine => 4-Amino-5-hydroxymethyl-2-methylpyrimidine + 5-(2-Hydroxyethyl)-4-methylthiazole. Thiamine + H2O <=> 4-Amino-5-hydroxymethyl-2-methylpyrimidine + 5-(2-Hydroxyethyl)-4-methylthiazole + H+ (R02133, EC 3.5.99.2). Catalysed by thiaminase (transcriptional activator TenA): tenA (OM794_05305).
* 4-Amino-5-aminomethyl-2-methylpyrimidine => 4-Amino-5-hydroxymethyl-2-methylpyrimidine. 4-Amino-5-aminomethyl-2-methylpyrimidine + H2O <=> 4-Amino-5-hydroxymethyl-2-methylpyrimidine + Ammonia (R09993, EC 3.5.99.2). Catalysed by thiaminase (transcriptional activator TenA): tenA.
* D-Glyceraldehyde 3-phosphate + Pyruvate => 1-Deoxy-D-xylulose 5-phosphate. Pyruvate + D-Glyceraldehyde 3-phosphate <=> 1-Deoxy-D-xylulose 5-phosphate + CO2 (R05636, EC 2.2.1.7). Catalysed by 1-deoxy-D-xylulose-5-phosphate synthase: dxs (OM794_21445).
* [Enzyme]-cysteine + L-Cysteine => [Enzyme]-S-sulfanylcysteine. [Enzyme]-cysteine + L-Cysteine <=> [Enzyme]-S-sulfanylcysteine + L-Alanine (R07460, EC 2.8.1.7). Catalysed by cysteine desulfurase: OM794_03315.

## Modules complete in this genome
* Thiamine salvage pathway, HMP/HET => TMP (M00899)
